One subsystem of iThom (maureencarey/paradigm), a genome-scale metabolic model of an organism or community that the file does not name: 11 reactions and 1 gene.
The model file names no subsystems; reactions are grouped by the subsystem or pathway that their identifiers have in BiGG, VMH, KEGG or MetaCyc, so a group may be only a fragment of its pathway.

reaction | equation | compartment | EC | gene rule | PMID
2-oxoisovalerate dehydrogenase (acylating; 4-methyl-2-oxopentaoate) | 4-Methyl-2-oxopentanoate + Coenzyme A + Nicotinamide adenine dinucleotide => CO2 + Isovaleryl-CoA + Nicotinamide adenine dinucleotide - reduced | cytoplasm | 1.2.1.25 | - | -
2-oxoisovalerate dehydrogenase (acylating; 3-methyl-2-oxobutanoate) | 3-Methyl-2-oxobutanoate + Coenzyme A + Nicotinamide adenine dinucleotide => CO2 + Isobutyryl-CoA + Nicotinamide adenine dinucleotide - reduced | cytoplasm | 1.2.1.25 | - | -
2-oxoisovalerate dehydrogenase (acylating; 3-methyl-2-oxopentanoate) | (S)-3-Methyl-2-oxopentanoate + Coenzyme A + Nicotinamide adenine dinucleotide => 2-Methylbutanoyl-CoA + CO2 + Nicotinamide adenine dinucleotide - reduced | cytoplasm | 1.2.1.25 | - | -
Methylcrotonoyl-CoA carboxylase | 3-Methylbut-2-enoyl-CoA + ATP + Bicarbonate => 3-Methylglutaconyl-CoA + ADP + H+ + Phosphate | cytoplasm | 6.4.1.4 | THOM_1872 | -
Methylcrotonoyl-coa carboxylase | 3-Methylbut-2-enoyl-CoA + ATP + Bicarbonate => 3-Methylglutaconyl-CoA + ADP + Phosphate | cytoplasm | 6.4.1.4 | THOM_1872 | -
3-methyl-2-oxobutanoate dehydrogenase, 4-Methyl-2-oxopentanoate transforming | 4-Methyl-2-oxopentanoate + H+ + Thiamine diphosphate => 3-Methyl-1-hydroxybutyl-ThPP + CO2 | cytoplasm | 1.2.4.4 | - | -
3-methyl-2-oxobutanoate dehydrogenase, 3-Methyl-1-hydroxybutyl-ThPP transforming | 3-Methyl-1-hydroxybutyl-ThPP + Lipoamide => S-(3-Methylbutanoyl)-dihydrolipoamide + Thiamine diphosphate | cytoplasm | 1.2.4.4 | - | -
3-methyl-2-oxobutanoate dehydrogenase | 3-Methyl-2-oxobutanoate + H+ + Thiamine diphosphate => 2-Methyl-1-hydroxypropyl-ThPP + CO2 | cytoplasm | 1.2.4.4 | - | -
3-methyl-2-oxobutanoate dehydrogenase, 2-Methyl-1-hydroxypropyl-ThPP transforming | 2-Methyl-1-hydroxypropyl-ThPP + Lipoamide => S-(2-Methylpropanoyl)-dihydrolipoamide + Thiamine diphosphate | cytoplasm | - | - | -
3-methyl-2-oxobutanoate dehydrogenase, 3-Methyl-2-oxopentanoate transforming | (S)-3-Methyl-2-oxopentanoate + H+ + Thiamine diphosphate => 2-Methyl-1-hydroxybutyl-ThPP + CO2 | cytoplasm | 1.2.4.4 | - | -
3-methyl-2-oxobutanoate dehydrogenase, 2-Methyl-1-hydroxybutyl-ThPP transforming | 2-Methyl-1-hydroxybutyl-ThPP + Lipoamide => S-(2-Methylbutanoyl)-dihydrolipoamide + Thiamine diphosphate | cytoplasm | - | - | -

Subsystem: Valine, leucine and isoleucine degradation